One subsystem of AGORA2 Staphylococcus aureus M1167, a genome-scale metabolic model of Staphylococcus aureus M1167, version 2.01: 22 reactions and 23 genes.

reaction | equation | compartment | EC | gene rule | PMID
aspartate kinase, irreversible | L-aspartate + ATP -> 4-Phospho-L-aspartate + ADP | cytosol | - | 1158471.3.1202.peg or 1158471.3.1266.peg | -
aspartate-semialdehyde dehydrogenase | L-Aspartate 4-semialdehyde + NADP+ + phosphate <-> 4-Phospho-L-aspartate + H+ + NADPH | cytosol | 1.2.1.11 | 1158471.3.1267_2.peg | -
choline dehydrogenase | Choline + NAD+ -> betaine aldehyde + H+ + NADH | cytosol | 1.1.1.-, 1.1.1.1 | U5W_RS16765 | -
betaine-aldehyde dehydrogenase | betaine aldehyde + H2O + NAD+ -> glycine betaine + 2 H+ + NADH | cytosol | 1.2.1.8 | U5W_RS16770 | -
betaine-aldehyde dehydrogenase | betaine aldehyde + H2O + NADP+ -> glycine betaine + 2 H+ + NADPH | cytosol | 1.2.1.8 | U5W_RS16770 | -
glycerate dehydrogenase | H+ + 3-hydroxypyruvate + NADH <-> D-glycerate + NAD+ | cytosol | 1.1.1.29 | U5W_RS15265 or U5W_RS08105 | -
Glycerate dehydrogenase (NADP) | H+ + 3-hydroxypyruvate + NADPH <-> D-glycerate + NADP+ | cytosol | 1.1.1.79, 1.1.1.81 | U5W_RS15265 or U5W_RS08105 | -
homoserine dehydrogenase (NADH) | L-homoserine + NAD+ <-> L-Aspartate 4-semialdehyde + H+ + NADH | cytosol | 1.1.1.3 | 1158471.3.1203.peg | -
homoserine dehydrogenase (NADPH) | L-homoserine + NADP+ <-> L-Aspartate 4-semialdehyde + H+ + NADPH | cytosol | 1.1.1.3 | 1158471.3.1203.peg | -
homoserine kinase | ATP + L-homoserine -> ADP + H+ + O-phosphonato-L-homoserine(2-) | cytosol | 2.7.1.39 | 1158471.3.1205_6.peg | -
Threonine Synthase | H2O + O-phosphonato-L-homoserine(2-) -> phosphate + L-threonine | cytosol | 4.2.3.1 | 1158471.3.1204.peg | -
Threonine aldolase | L-threonine -> Acetaldehyde + Glycine | cytosol | - | 1158471.3.1191.peg | -
glycine-cleavage complex | Glycine + H+ + Lipoylprotein -> S-Aminomethyldihydrolipoylprotein + CO2 | cytosol | 1.4.4.2 | U5W_RS11075 or U5W_RS11080 | -
glycine cleavage complex | S-Aminomethyldihydrolipoylprotein + 5,6,7,8-Tetrahydrofolate -> Dihydrolipolprotein + 5,10-Methylenetetrahydrofolate + Ammonium | cytosol | 2.1.2.10 | U5W_RS07735 and U5W_RS11085 | -
glycine-cleavage complex | Dihydrolipolprotein + NAD+ -> H+ + Lipoylprotein + NADH | cytosol | 1.8.1.4 | (U5W_RS07735 and unknown gene) or (U5W_RS07735 and U5W_RS11080 and U5W_RS11075) | -
Glycine Hydroxymethyltransferase, Reversible | L-serine + 5,6,7,8-Tetrahydrofolate <-> Glycine + H2O + 5,10-Methylenetetrahydrofolate | cytosol | 2.1.2.1 | 1158471.3.2031.peg | -
glycine C-acetyltransferase irreversible | Acetyl-CoA + Glycine -> L-2-amino-3-oxobutanoic acid + CoA | cytosol | - | 1158471.3.472_4.peg | -
L-threonine dehydrogenase | NAD+ + L-threonine -> L-2-amino-3-oxobutanoic acid + H+ + NADH | cytosol | 1.1.1.103 | 1158471.3.475.peg | -
L-Threonine Deaminase | L-threonine -> 2-Oxobutanoate + Ammonium | cytosol | 4.3.1.19 | 1158471.3.1308_2.peg or 1158471.3.1979_3.peg | -
3-Phospho-D-glycerateNAD+ 2-oxidoreductase | 3-Phospho-D-glycerate + NAD+ <-> 3-phosphonatooxypyruvate(3-) + H+ + NADH | cytosol | 1.1.1.95 | 1158471.3.1598.peg | -
Phosphoserine Transaminase | 3-phosphonatooxypyruvate(3-) + L-glutamate -> 2-Oxoglutarate + O-Phospho-L-serine | cytosol | 2.6.1.52 | 1158471.3.1597_3.peg | -
Phosphoserine Phosphatase (L-Serine) | H2O + O-Phospho-L-serine -> phosphate + L-serine | cytosol | 3.1.3.3 | 1158471.3.1599_4.peg | -

Subsystem: Glycine, serine, alanine, and threonine metabolism